Path2Models BMID000000140278: Valine, leucine and isoleucine biosynthesis
Organism: Anaplasma centrale (strain Israel)
4 reactions and 1 gene.
The model assigns no subsystems; reactions are grouped by the KEGG pathway of their KEGG reaction, so a group may be only a fragment of its pathway. Arrows are two-way because the pipeline did not curate directions.

1. (S)-2-Aceto-2-hydroxybutanoate:NADP+ oxidoreductase (isomerizing), EC 1.1.1.86, 5.4.99.3
   (S)-2-hydroxy-2-ethyl-3-oxobutanoate <=> (R)-3-hydroxy-3-methyl-2-oxopentanoate  (intracellular)
   Genes: ACIS_00096

2. (R)-2,3-Dihydroxy-3-methylpentanoate:NADP+ oxidoreductase (isomerizing), EC 1.1.1.86
   H(+) + (R)-3-hydroxy-3-methyl-2-oxopentanoate + NADPH <=> (2R,3R)-2,3-dihydroxy-3-methylpentanoate + NADP(+)  (intracellular)
   Genes: ACIS_00096

3. (R)-2,3-Dihydroxy-3-methylbutanoate:NADP+ oxidoreductase (isomerizing), EC 1.1.1.86
   H(+) + 3-hydroxy-3-methyl-2-oxobutanoate + NADPH <=> NADP(+) + 2,3-dihydroxy-3-methylbutanoate  (intracellular)
   Genes: ACIS_00096

4. 2-Acetolactate methylmutase, EC 1.1.1.86, 5.4.99.3
   3-hydroxy-3-methyl-2-oxobutanoate <=> 2-acetyllactate  (intracellular)
   Genes: ACIS_00096